# Steroid degradation - Amycolatopsis sp. BJA-103
KEGG pathway amyb00984
Organism: Amycolatopsis sp. BJA-103 (Prokaryotes > Bacteria > Actinomycetota > Amycolatopsis)
Projected from a reference pathway through KEGG orthologs, so not all of it need apply to this organism.
Class: Metabolism > Xenobiotics biodegradation and metabolism

Reactions:
* Cholesterol => Cholest-4-en-3-one. Cholesterol + Oxygen <=> Cholest-4-en-3-one + Hydrogen peroxide (R01459, EC 1.1.3.6). Catalysed by cholesterol oxidase: BKN51_13675, BKN51_00440, BKN51_37960, BKN51_27140.
* Cholest-4-en-3-one => Delta4-Dafachronic acid. Cholest-4-en-3-one + 6 Reduced ferredoxin + 6 H+ + 3 Oxygen <=> Delta4-Dafachronic acid + 6 Oxidized ferredoxin + 4 H2O (R11357, EC 1.14.15.29). Catalysed by cholest-4-en-3-one 26-monooxygenase: BKN51_05250.
* Androstenedione => Androsta-1,4-diene-3,17-dione. Androstenedione + Acceptor <=> Androsta-1,4-diene-3,17-dione + Reduced acceptor (R09884, EC 1.3.99.4). Catalysed by 3-oxosteroid 1-dehydrogenase: BKN51_07725, BKN51_05010.
* Androsta-1,4-diene-3,17-dione => 9alpha-Hydroxyandrosta-1,4-diene-3,17-dione. Androsta-1,4-diene-3,17-dione + 2 Reduced ferredoxin + 2 H+ + Oxygen <=> 9alpha-Hydroxyandrosta-1,4-diene-3,17-dione + 2 Oxidized ferredoxin + H2O (R09860, EC 1.14.15.30). Catalysed by 3-ketosteroid 9alpha-monooxygenase subunit A: BKN51_05005; 3-ketosteroid 9alpha-monooxygenase subunit B: BKN51_04995.
* 3-Hydroxy-9,10-secoandrosta-1,3,5(10)-triene-9,17-dione => 3,4-Dihydroxy-9,10-secoandrosta-1,3,5(10)-triene-9,17-dione. 3-Hydroxy-9,10-secoandrosta-1,3,5(10)-triene-9,17-dione + Reduced FMN + Oxygen <=> 3,4-Dihydroxy-9,10-secoandrosta-1,3,5(10)-triene-9,17-dione + FMN + H2O (R09819, EC 1.14.14.12). Catalysed by 3-hydroxy-9,10-secoandrosta-1,3,5(10)-triene-9,17-dione monooxygenase: BKN51_05020, BKN51_28860; 3-hydroxy-9,10-secoandrosta-1,3,5(10)-triene-9,17-dione monooxygenase reductase component: BKN51_05035.
* 3,4-Dihydroxy-9,10-secoandrosta-1,3,5(10)-triene-9,17-dione => 3-Hydroxy-5,9,17-trioxo-4,5:9,10-disecoandrosta-1(10),2-dien-4-oate. 3,4-Dihydroxy-9,10-secoandrosta-1,3,5(10)-triene-9,17-dione + Oxygen <=> 3-Hydroxy-5,9,17-trioxo-4,5:9,10-disecoandrosta-1(10),2-dien-4-oate (R04597, EC 1.13.11.25). Catalysed by 3,4-dihydroxy-9,10-secoandrosta-1,3,5(10)-triene-9,17-dione 4,5-dioxygenase: BKN51_05030.
* 3-Hydroxy-5,9,17-trioxo-4,5:9,10-disecoandrosta-1(10),2-dien-4-oate => 3-[(3aS,4S,7aS)-7a-Methyl-1,5-dioxo-octahydro-1H-inden-4-yl]propanoate. 3-Hydroxy-5,9,17-trioxo-4,5:9,10-disecoandrosta-1(10),2-dien-4-oate + H2O <=> 3-[(3aS,4S,7aS)-7a-Methyl-1,5-dioxo-octahydro-1H-inden-4-yl]propanoate + (2Z,4Z)-2-Hydroxyhexa-2,4-dienoate (R09883, EC 3.7.1.17). Catalysed by 4,5:9,10-diseco-3-hydroxy-5,9,17-trioxoandrosta-1(10),2-diene-4-oate hydrolase: BKN51_05025.
* 3-[(3aS,4S,7aS)-7a-Methyl-1,5-dioxo-octahydro-1H-inden-4-yl]propanoate => 3-[(3aS,4S,7aS)-7a-Methyl-1,5-dioxo-octahydro-1H-inden-4-yl]propanoyl-CoA. ATP + 3-[(3aS,4S,7aS)-7a-Methyl-1,5-dioxo-octahydro-1H-inden-4-yl]propanoate + CoA <=> AMP + Diphosphate + 3-[(3aS,4S,7aS)-7a-Methyl-1,5-dioxo-octahydro-1H-inden-4-yl]propanoyl-CoA (R10769, EC 6.2.1.41). Catalysed by HIP---CoA ligase: BKN51_05105.
* 5alpha-Androstane-3,17-dione => Androstenedione. 5alpha-Androstane-3,17-dione + Acceptor <=> Androstenedione + Reduced acceptor (R01834, EC 1.3.99.5). Catalysed by 3-oxo-5alpha-steroid 4-dehydrogenase: BKN51_05015.
* 5-Androstene-3,17-dione <=> Androstenedione (R09955, EC 5.3.3.1). Catalysed by steroid Delta-isomerase: BKN51_01815.
